Organism: Saccharomyces cerevisiae
Category: Metabolite Pathway / Metabolic

Steps:
1. Hydrogen Ion + Glycerone phosphate + NADPH => NADP + Glycerol 3-phosphate
2. (2E)-Hexadecenoyl-CoA + Glycerol 3-phosphate => Coenzyme A + 1-palmitoylglycerol 3-phosphate; catalysed by Glycerol-3-phosphate O-acyltransferase (GPT2, SCT1)
3. Palmityl-CoA + 1-palmitoylglycerol 3-phosphate => Coenzyme A + PA(15:1(11Z)/20:1(13Z)); catalysed by oleoyl-CoA: lysophosphatidate acyltransferase (LOA1, ALE1, TGL4, SLC1, TGL5)
4. Transport: PA(15:1(11Z)/20:1(13Z)) [Endoplasmic Reticulum] => PA(15:1(11Z)/20:1(13Z)) [Mitochondrial Outer Membrane]; transporter: ERMES COMPLEX (MMM1, MDM12, MDM10, MDM34)
5. Transport: PA(15:1(11Z)/20:1(13Z)) [Mitochondrial Outer Membrane] => PA(15:1(11Z)/20:1(13Z)) [Inner Membrane]; transporter: Ups1/Mdm35p heterodimer (UPS1, MDM35)
6. Cytidine triphosphate + Hydrogen Ion + PA(15:1(11Z)/20:1(13Z)) => CDP-DG(15:1(11Z)/20:1(13Z)) + Pyrophosphate; catalysed by Phosphatidate cytidylyltransferase (CDS1, TAM41); EC 2.7.7.41
7. CDP-DG(15:1(11Z)/20:1(13Z)) + Glycerol 3-phosphate => Cytidine monophosphate + PGP(15:1(11Z)/20:1(13Z)) + Hydrogen Ion; catalysed by CDP-diacylglycerol--glycerol-3-phosphate 3-phosphatidyltransferase (PGS1); EC 2.7.8.5
8. Water + PGP(15:1(11Z)/20:1(13Z)) => PG(15:1(11Z)/20:1(13Z)) + Phosphate; catalysed by Phosphatidylglycerophosphatase GEP4, mitochondrial (GEP4); EC 3.1.3.27
9. PG(15:1(11Z)/20:1(13Z)) + CDP-DG(15:1(9Z)/20:1(11Z)) => Cytidine monophosphate + CL(15:1(11Z)/20:1(13Z)/15:1(9Z)/20:1(11Z)) + Hydrogen Ion; catalysed by Cardiolipin synthase (CMP-forming) (CRD1); EC 2.7.8.41
10. CL(15:1(11Z)/20:1(13Z)/15:1(9Z)/20:1(11Z)) => CL(15:1(11Z)/20:1(13Z)/15:1(9Z)/20:1(11Z)) (the change is not specified)
11. CL(15:1(11Z)/20:1(13Z)/15:1(9Z)/20:1(11Z)) => 1-MLCL(0:0/16:0/16:0/16:0); catalysed by lipase Cldp1 (CENPK1137D_3078)
12. 1-MLCL(0:0/16:0/16:0/16:0) => 2-MLCL(16:0/16:0/16:0/0:0)
13. 2-MLCL(16:0/16:0/16:0/0:0) => 2-MLCL(16:0/16:0/16:0/0:0) (the change is not specified)
14. 2-MLCL(16:0/16:0/16:0/0:0) => CL(15:1(11Z)/20:1(13Z)/15:1(9Z)/20:1(11Z)); catalysed by transacylase Taz1p (CENPK1137D_1833)

Proteins:
Glycerol-3-phosphate O-acyltransferase 2 (GPT2, P36148); Glycerol-3-phosphate O-acyltransferase 1 (SCT1, P32784); acyl-CoA:lyso-phospholipid acyltransferase (ALE1, Q08548); Probable 1-acyl-sn-glycerol-3-phosphate acyltransferase (SLC1, P33333); Lipase 4 (TGL4, P36165); Lysophosphatidic acid:oleoyl-CoA acyltransferase 1 (LOA1, Q06508); Lipase 5 (TGL5, Q12043); CDP-diacylglycerol--glycerol-3-phosphate 3-phosphatidyltransferase (PGS1, P25578); Phosphatidate cytidylyltransferase, mitochondrial (TAM41, P53230); Phosphatidylglycerophosphatase GEP4, mitochondrial (GEP4, P38812); Protein UPS1, mitochondrial (UPS1, Q05776); Mitochondrial distribution and morphology protein 34 (MDM34, P53083); Phosphatidate cytidylyltransferase (CDS1, P38221); Mitochondrial distribution and morphology protein 35 (MDM35, O60200); Maintenance of mitochondrial morphology protein 1 (MMM1, P41800); Mitochondrial distribution and morphology protein 10 (MDM10, P18409); Mitochondrial distribution and morphology protein 12 (MDM12, Q92328); Cardiolipin synthase (CMP-forming) (CRD1, Q07560); lipase Cldp1 (CENPK1137D_3078, N1P9W4); transacylase Taz1p (CENPK1137D_1833, N1NWI7)

Metabolites:
(2E)-Hexadecenoyl-CoA; 1-MLCL(0:0/16:0/16:0/16:0); 1-palmitoylglycerol 3-phosphate; 2-MLCL(16:0/16:0/16:0/0:0); CDP-DG(15:1(11Z)/20:1(13Z)); CDP-DG(15:1(9Z)/20:1(11Z)); CL(15:1(11Z)/20:1(13Z)/15:1(9Z)/20:1(11Z)); Coenzyme A; Cytidine monophosphate; Cytidine triphosphate; Glycerol 3-phosphate; Glycerone phosphate; Hydrogen Ion; NADP; NADPH; PA(15:1(11Z)/20:1(13Z)); PG(15:1(11Z)/20:1(13Z)); PGP(15:1(11Z)/20:1(13Z)); Palmityl-CoA; Phosphate; Pyrophosphate; Water

Description:
The biosynthesis of cardiolipin (CL) begins in the endoplasmic reticulum. Glycerone phosphate interacts with an NADPH resulting in the release of NADP and glycerol 3-phosphate. Glycerol 3-phosphate reacts with glycerol-3-phosphate O-acyltransferase resulting in the release of 1-acyl-sn-glycerol 3-phosphate (lysophosphatidic acid or LysoPA). The resulting compound reacts with an acyl-CoA via lysophosphatidate acyltransferase, resulting in the release of a phosphatidic acid (PA or 1,2-diacyl-sn-glycerol 3-phosphate). Phosphatidic acid is transported to the mitochondrial outer membrane. Once in, it gets transported into the mitochondrial inner membrane. The phosphatidic acid reacts with cytidine triphosphate through a phosphatidate cytidyltransferase resulting in the release of a CDP-diacylglycerol (CDP-DG). The resulting compound reacts with a glycerol 3-phosphate through a CDP-diacylglycerol-glycerol-3-phosphate 3-phosphatidyltransferase resulting in the release of cytidine monophosphate and phosphatidylglycerophosphate (PGP). PGP reacts with phosphatidylglycerophosphatase GEP4 resulting in the release of phosphatidylglycerol (PG). PG reacts with a CDP-DG through a cardiolipin synthase resulting in the release of CL and cytidine monophosphate. Cardiolipin remodelling begins with the removal of an acyl chain to form 1-monolysocardiolipin (1-MLCL) via the lipase Cld1p. This is followed by the enzyme Taz1p transferring an acyl chain from a phospholipid (e.g. phosphatidylcholine) to reform cardiolipin.

References:
PMID 8196651, PMID 7961476, PMID 15210723, PMID 7476212, PMID 8789261, PMID 9169874, PMID 11544256, PMID 8196765, PMID 24374639, PMID 7608137, PMID 1332308, PMID 8972579, PMID 8203164

Pathway: Cardiolipin Biosynthesis CL(15:1(11Z)/20:1(13Z)/15:1(9Z)/20:1(11Z)) (SMP0011242, PW012100)